Pathway: RNA polymerase - Escherichia coli O18:K1:H7 UTI89 (UPEC)
KEGG pathway eci03020
Organism: Escherichia coli O18:K1:H7 UTI89 (UPEC) (Prokaryotes > Bacteria > Enterobacteria > Escherichia)
The steps and any description are KEGG's general ones. This genome's genes are matched to them by orthology.
Class: Genetic Information Processing > Transcription

Genes:
rpoB (UTI89_C3832): RNA polymerase beta subunit [K03043; EC 2.7.7.6]
rpoC (UTI89_C3831): RNA polymerase, beta prime subunit [K03046; EC 2.7.7.6]
rpoA (UTI89_C3740): RNA polymerase, alpha subunit [K03040; EC 2.7.7.6]
rpoZ (UTI89_C4194): RNA polymerase, omega subunit [K03060; EC 2.7.7.6]
